Phenylpropanoid biosynthesis in Escherichia coli 96 154
Subsystem of AGORA2 Escherichia coli 96 154, a genome-scale metabolic model of Escherichia coli 96 154, version 2.01. It holds 4 reactions and 2 genes.

1. Coniferyl aldehyde:NADP oxidoreductase
   Coniferaldehyde + Water + Nicotinamide adenine dinucleotide phosphate ⇌ Ferulate + 2 proton + Nicotinamide adenine dinucleotide phosphate - reduced  (cytosol)
   Genes: WP_000173200.1 or EC96154_RS01225

2. Coniferyl aldehyde:NAD oxidoreductase
   Coniferaldehyde + Water + Nicotinamide adenine dinucleotide ⇌ Ferulate + 2 proton + Nicotinamide adenine dinucleotide - reduced  (cytosol)
   Genes: EC96154_RS01225 or WP_000173200.1

3. sinapoyl aldehyde:NADP oxidoreductase
   Water + Nicotinamide adenine dinucleotide phosphate + Sinapaldehyde ⇌ 2 proton + Nicotinamide adenine dinucleotide phosphate - reduced + Sinapate  (cytosol)
   Genes: EC96154_RS01225 or WP_000173200.1

4. sinapoyl aldehyde:NAD oxidoreductase
   Water + Nicotinamide adenine dinucleotide + Sinapaldehyde ⇌ 2 proton + Nicotinamide adenine dinucleotide - reduced + Sinapate  (cytosol)
   Genes: EC96154_RS01225 or WP_000173200.1

Genes: WP_000173200.1, EC96154_RS01225